Murein Biosynthesis in an organism or community that the file does not name
Subsystem of P3_A9 (Mvgnu/glyclact), a genome-scale metabolic model of an organism or community that the file does not name. It holds 15 reactions and 10 genes.
The model file names no subsystems; reactions are grouped by the subsystem or pathway that their identifiers have in BiGG, VMH, KEGG or MetaCyc, so a group may be only a fragment of its pathway.

1. Murein polymerizing transglycosylase
   2 Undecaprenyl-diphospho-N-acetylmuramoyl-(N-acetylglucosamine)-L-ala-D-glu-meso-2,6-diaminopimeloyl-D-ala-D-ala [cytosol] -> 2 H+ [cytosol] + Two linked disacharide pentapeptide murein units (uncrosslinked, middle of chain) [periplasm] + 2 Undecaprenyl diphosphate [cytosol]
   Genes: IEIDKBMP_01760 or IEIDKBMP_05331 or IEIDKBMP_05336 or IEIDKBMP_06199

2. Murein crosslinking transpeptidase 1A:(A2pm->D-ala) (periplasm)
   Two linked disacharide pentapeptide murein units (uncrosslinked, middle of chain) -> D-Alanine + Two disacharide linked murein units, pentapeptide crosslinked tetrapeptide (A2pm->D-ala) (middle of chain)  (periplasm)
   Genes: IEIDKBMP_01760 or IEIDKBMP_04760

3. Murein D,D-carboxypeptidase (murein5px4p) (periplasm), EC 3.4.16.4
   H2O + Two disacharide linked murein units, pentapeptide crosslinked tetrapeptide (A2pm->D-ala) (middle of chain) -> D-Alanine + Two disacharide linked murein units, tetrapeptide corsslinked tetrapeptide (A2pm->D-ala) (middle of chain)  (periplasm)
   Genes: IEIDKBMP_01635 or IEIDKBMP_04452 or IEIDKBMP_06225

4. Murein L,D-carboxypeptidase (murein5px4p) (periplasm), EC 3.4.17.13
   H2O + Two disacharide linked murein units, pentapeptide crosslinked tetrapeptide (A2pm->D-ala) (middle of chain) -> D-Alanyl-D-alanine + Two disacharide linked murein units, tripeptide crosslinked tetrapeptide (A2pm->D-ala) (middle of chain)  (periplasm)
   Genes: IEIDKBMP_00096 or IEIDKBMP_00396

5. Murein crosslinking transpeptidase 1B:(A2pm->A2pm) (periplasm)
   Two linked disacharide pentapeptide murein units (uncrosslinked, middle of chain) -> D-Alanyl-D-alanine + Two disacharide linked murein units, pentapeptide corsslinked tripeptide (A2pm->A2pm) (middle of chain)  (periplasm)
   Genes: IEIDKBMP_00096 or IEIDKBMP_01760 or IEIDKBMP_04760

6. Murein L,D-carboxypeptidase (murein5px3p) (periplasm), EC 3.4.17.13
   H2O + Two disacharide linked murein units, pentapeptide corsslinked tripeptide (A2pm->A2pm) (middle of chain) -> D-Alanyl-D-alanine + Two disacharide linked murein units, tripeptide crosslinked tripeptide (A2pm->A2pm) (middle of chain)  (periplasm)
   Genes: IEIDKBMP_00096 or IEIDKBMP_00396

7. Murein D,D-carboxypeptidase (murein5p5p) (periplasm), EC 3.4.16.4
   H2O + Two linked disacharide pentapeptide murein units (uncrosslinked, middle of chain) -> D-Alanine + Two linked disacharide pentapeptide and tetrapeptide murein units (uncrosslinked, middle of chain)  (periplasm)
   Genes: IEIDKBMP_01635 or IEIDKBMP_04452 or IEIDKBMP_06225

8. Murein D,D-carboxypeptidase (murein5p4p) (periplasm), EC 3.4.16.4
   H2O + Two linked disacharide pentapeptide and tetrapeptide murein units (uncrosslinked, middle of chain) -> D-Alanine + Two linked disacharide tetrapeptide murein units (uncrosslinked, middle of chain)  (periplasm)
   Genes: IEIDKBMP_01635 or IEIDKBMP_04452 or IEIDKBMP_06225

9. Murein L,D-carboxypeptidase (murein4p4p) (periplasm), EC 3.4.17.13
   H2O + Two linked disacharide tetrapeptide murein units (uncrosslinked, middle of chain) -> D-Alanine + Two linked disacharide tetrapeptide and tripeptide murein units (uncrosslinked, middle of chain)  (periplasm)
   Genes: IEIDKBMP_00096 or IEIDKBMP_00396

10. Murein L,D-carboxypeptidase (murein4p3p) (periplasm), EC 3.4.17.13
   H2O + Two linked disacharide tetrapeptide and tripeptide murein units (uncrosslinked, middle of chain) -> D-Alanine + Two linked disacharide tripeptide murein units (uncrosslinked, middle of chain)  (periplasm)
   Genes: IEIDKBMP_00096 or IEIDKBMP_00396

11. Murein L,D-carboxypeptidase (murein5p5p) (periplasm), EC 3.4.17.13
   H2O + Two linked disacharide pentapeptide murein units (uncrosslinked, middle of chain) -> D-Alanyl-D-alanine + Two linked disacharide pentapeptide and tripeptide murein units (uncrosslinked, middle of chain)  (periplasm)
   Genes: IEIDKBMP_00096 or IEIDKBMP_00396

12. Murein D,D-carboxypeptidase (murein5p3p) (periplasm), EC 3.4.16.4
   H2O + Two linked disacharide pentapeptide and tripeptide murein units (uncrosslinked, middle of chain) -> D-Alanine + Two linked disacharide tetrapeptide and tripeptide murein units (uncrosslinked, middle of chain)  (periplasm)
   Genes: IEIDKBMP_01635 or IEIDKBMP_04452 or IEIDKBMP_06225

13. Murein polymerizing transglycosylase 2 (three linked units)
   Two linked disacharide pentapeptide murein units (uncrosslinked, middle of chain) [periplasm] + Undecaprenyl-diphospho-N-acetylmuramoyl-(N-acetylglucosamine)-L-ala-D-glu-meso-2,6-diaminopimeloyl-D-ala-D-ala [cytosol] -> H+ [cytosol] + Three linked disacharide pentapeptide murein units (uncrosslinked, middle of chain) [periplasm] + Undecaprenyl diphosphate [cytosol]
   Genes: IEIDKBMP_01760 or IEIDKBMP_05331

14. Murein crosslinking transpeptidase 1A:(A2pm->D-ala) (periplasm)
   Three linked disacharide pentapeptide murein units (uncrosslinked, middle of chain) -> 2 D-Alanine + Three disacharide linked murein units (pentapeptide crosslinked tetrapeptide (A2pm->D-ala) tetrapeptide corsslinked tetrapeptide (A2pm->D-ala)) (middle of chain)  (periplasm)
   Genes: IEIDKBMP_01760 or IEIDKBMP_04760

15. Murein D,D-carboxypeptidase (murein5px4px4p) (periplasm), EC 3.4.16.4
   H2O + Three disacharide linked murein units (pentapeptide crosslinked tetrapeptide (A2pm->D-ala) tetrapeptide corsslinked tetrapeptide (A2pm->D-ala)) (middle of chain) -> D-Alanine + Three disacharide linked murein units (tetrapeptide crosslinked tetrapeptide (A2pm->D-ala) & tetrapeptide corsslinked tetrapeptide (A2pm->D-ala)) (middle of chain)  (periplasm)
   Genes: IEIDKBMP_01635 or IEIDKBMP_04452 or IEIDKBMP_06225